Oxidative Phosphorylation in Mycoplasmoides genitalium G37
Subsystem of Suthers2009 - Genome-scale metabolic network of Mycoplasma genitalium (iPS189) (SystemsBioinformatics/ecmtool), a genome-scale metabolic model of Mycoplasmoides genitalium G37. It holds 4 reactions and 10 genes.
The model file names no subsystems; reactions are grouped by the subsystem or pathway that their identifiers have in BiGG, VMH, KEGG or MetaCyc, so a group may be only a fragment of its pathway.

- ADP [cytoplasm] + 4 H+ [extracellular] + Phosphate [cytoplasm] <-> ATP [cytoplasm] + H2O [cytoplasm] + 3 H+ [cytoplasm]. ATP synthase (four protons for one ATP) (EC 3.6.3.14), encoded by MG399 and MG400 and MG401 and MG402 and MG403 and MG404 and MG405.
- ATP [cytoplasm] + Calcium [extracellular] + H2O [cytoplasm] -> ADP [cytoplasm] + Calcium [cytoplasm] + H+ [cytoplasm] + Phosphate [cytoplasm]. calcium efflux  via ABC system (EC 3.6.3, 3.6.3.8), encoded by MG071.
- 3 H+ [cytoplasm] + Menaquinone 7 [cytoplasm] + NADH [cytoplasm] -> 2 H+ [extracellular] + Menaquinol 7 [cytoplasm] + NAD+ [cytoplasm]. NADH dehydrogenase (Menaquinone 7 & 2 protons), encoded by MG275.
- H+ + NADPH + Oxidized thioredoxin -> NADP+ + Reduced thioredoxin in the cytoplasm. thioredoxin reductase (NADPH) (EC 1.6.4.5, 1.8.1.9), encoded by MG102.

Genes: MG399, MG400, MG401, MG402, MG403, MG404, MG405, MG071, MG275, MG102